Cardiolipin Biosynthesis CL(10:0/14:1(11Z)/18:1(9Z)/26:1(11Z)) (SMP0003623, PW004421)

Organism: Saccharomyces cerevisiae
Category: Metabolite Pathway / Metabolic

Description:
The biosynthesis of cardiolipin (CL) begins in the endoplasmic reticulum. Glycerone phosphate interacts with an NADPH resulting in the release of NADP and glycerol 3-phosphate. Glycerol 3-phosphate reacts with glycerol-3-phosphate O-acyltransferase resulting in the release of 1-acyl-sn-glycerol 3-phosphate (lysophosphatidic acid or LysoPA). The resulting compound reacts with an acyl-CoA via lysophosphatidate acyltransferase, resulting in the release of a phosphatidic acid (PA or 1,2-diacyl-sn-glycerol 3-phosphate). Phosphatidic acid is transported to the mitochondrial outer membrane. Once in, it gets transported into the mitochondrial inner membrane. The phosphatidic acid reacts with cytidine triphosphate through a phosphatidate cytidyltransferase resulting in the release of a CDP-diacylglycerol (CDP-DG). The resulting compound reacts with a glycerol 3-phosphate through a CDP-diacylglycerol-glycerol-3-phosphate 3-phosphatidyltransferase resulting in the release of cytidine monophosphate and phosphatidylglycerophosphate (PGP). PGP reacts with phosphatidylglycerophosphatase GEP4 resulting in the release of phosphatidylglycerol (PG). PG reacts with a CDP-DG through a cardiolipin synthase resulting in the release of CL and cytidine monophosphate. Cardiolipin remodelling begins with the removal of an acyl chain to form 1-monolysocardiolipin (1-MLCL) via the lipase Cld1p. This is followed by the enzyme Taz1p transferring an acyl chain from a phospholipid (e.g. phosphatidylcholine) to reform cardiolipin.

Proteins:
Glycerol-3-phosphate O-acyltransferase 2 (GPT2, P36148); Glycerol-3-phosphate O-acyltransferase 1 (SCT1, P32784); acyl-CoA:lyso-phospholipid acyltransferase (ALE1, Q08548); Probable 1-acyl-sn-glycerol-3-phosphate acyltransferase (SLC1, P33333); Lipase 4 (TGL4, P36165); Lysophosphatidic acid:oleoyl-CoA acyltransferase 1 (LOA1, Q06508); Lipase 5 (TGL5, Q12043); CDP-diacylglycerol--glycerol-3-phosphate 3-phosphatidyltransferase (PGS1, P25578); Phosphatidate cytidylyltransferase, mitochondrial (TAM41, P53230); Phosphatidylglycerophosphatase GEP4, mitochondrial (GEP4, P38812); Protein UPS1, mitochondrial (UPS1, Q05776); Mitochondrial distribution and morphology protein 34 (MDM34, P53083); Phosphatidate cytidylyltransferase (CDS1, P38221); Mitochondrial distribution and morphology protein 35 (MDM35, O60200); Maintenance of mitochondrial morphology protein 1 (MMM1, P41800); Mitochondrial distribution and morphology protein 10 (MDM10, P18409); Mitochondrial distribution and morphology protein 12 (MDM12, Q92328); Cardiolipin synthase (CMP-forming) (CRD1, Q07560); lipase Cldp1 (CENPK1137D_3078, N1P9W4); transacylase Taz1p (CENPK1137D_1833, N1NWI7)

Metabolites:
(2E)-Hexadecenoyl-CoA; 1-MLCL(0:0/16:0/16:0/16:0); 1-palmitoylglycerol 3-phosphate; 2-MLCL(16:0/16:0/16:0/0:0); CDP-DG(10:0/14:1(11Z)); CDP-DG(18:1(9Z)/26:1(11Z)); CL(10:0/14:1(11Z)/18:1(9Z)/26:1(11Z)); Coenzyme A; Cytidine monophosphate; Cytidine triphosphate; Glycerol 3-phosphate; Glycerone phosphate; Hydrogen Ion; NADP; NADPH; PA(10:0/14:1(11Z)); PG(16:0/16:0); PGP(16:0/16:0); Palmityl-CoA; Phosphate; Pyrophosphate; Water

Reactions and transport:
1. Hydrogen Ion + Glycerone phosphate + NADPH => NADP + Glycerol 3-phosphate
2. (2E)-Hexadecenoyl-CoA + Glycerol 3-phosphate => Coenzyme A + 1-palmitoylglycerol 3-phosphate; enzyme: Glycerol-3-phosphate O-acyltransferase (GPT2, SCT1)
3. Palmityl-CoA + 1-palmitoylglycerol 3-phosphate => Coenzyme A + PA(10:0/14:1(11Z)); enzyme: oleoyl-CoA: lysophosphatidate acyltransferase (LOA1, ALE1, TGL4, SLC1, TGL5)
4. Transport: PA(10:0/14:1(11Z)) [Endoplasmic Reticulum] => PA(10:0/14:1(11Z)) [Mitochondrial Outer Membrane]; transporter: ERMES COMPLEX (MMM1, MDM12, MDM10, MDM34)
5. Transport: PA(10:0/14:1(11Z)) [Mitochondrial Outer Membrane] => PA(10:0/14:1(11Z)) [Inner Membrane]; transporter: Ups1/Mdm35p heterodimer (UPS1, MDM35)
6. Cytidine triphosphate + Hydrogen Ion + PA(10:0/14:1(11Z)) => CDP-DG(10:0/14:1(11Z)) + Pyrophosphate; enzyme: Phosphatidate cytidylyltransferase (CDS1, TAM41); EC 2.7.7.41
7. CDP-DG(10:0/14:1(11Z)) + Glycerol 3-phosphate => Cytidine monophosphate + PGP(16:0/16:0) + Hydrogen Ion; enzyme: CDP-diacylglycerol--glycerol-3-phosphate 3-phosphatidyltransferase (PGS1); EC 2.7.8.5
8. Water + PGP(16:0/16:0) => PG(16:0/16:0) + Phosphate; enzyme: Phosphatidylglycerophosphatase GEP4, mitochondrial (GEP4); EC 3.1.3.27
9. CDP-DG(18:1(9Z)/26:1(11Z)) + PG(16:0/16:0) => Cytidine monophosphate + CL(10:0/14:1(11Z)/18:1(9Z)/26:1(11Z)) + Hydrogen Ion; enzyme: Cardiolipin synthase (CMP-forming) (CRD1); EC 2.7.8.41
10. CL(10:0/14:1(11Z)/18:1(9Z)/26:1(11Z)) => CL(10:0/14:1(11Z)/18:1(9Z)/26:1(11Z)) (the change is not specified)
11. CL(10:0/14:1(11Z)/18:1(9Z)/26:1(11Z)) => 1-MLCL(0:0/16:0/16:0/16:0); enzyme: lipase Cldp1 (CENPK1137D_3078)
12. 1-MLCL(0:0/16:0/16:0/16:0) => 2-MLCL(16:0/16:0/16:0/0:0)
13. 2-MLCL(16:0/16:0/16:0/0:0) => 2-MLCL(16:0/16:0/16:0/0:0) (the change is not specified)
14. 2-MLCL(16:0/16:0/16:0/0:0) => CL(10:0/14:1(11Z)/18:1(9Z)/26:1(11Z)); enzyme: transacylase Taz1p (CENPK1137D_1833)

References:
PMID 8196651, PMID 7961476, PMID 15210723, PMID 7476212, PMID 8789261, PMID 9169874, PMID 11544256, PMID 8196765, PMID 24374639, PMID 7608137, PMID 1332308, PMID 8972579, PMID 8203164